AGORA2 Carnobacterium maltaromaticum DSM 20342: Valine, leucine, and isoleucine metabolism
Organism: Carnobacterium maltaromaticum DSM 20342
23 reactions and 15 genes.

1. (R)-2,3-Dihydroxy-3-methylpentanoate:NADP+ oxidoreductase, EC 1.1.1.86
   (R)-2,3-Dihydroxy-3-methylpentanoate + NADP+ <=> (R)-3-Hydroxy-3-methyl-2-oxopentanoate + H+ + NADPH  (cytosol)
   Genes: BR77_RS10990
   MetaNetX MNXR83171

2. (S)-2-Aceto-2-hydroxybutanoate isomerase, EC 1.1.1.86, 5.4.99.3
   (S)-2-Aceto-2-hydroxybutanoate <=> (R)-3-Hydroxy-3-methyl-2-oxopentanoate  (cytosol)
   Genes: BR77_RS10990
   MetaNetX MNXR76597

3. dihydroxy-acid dehydratase (2,3-dihydroxy-3-methylbutanoate), EC 4.2.1.9
   (R)-2,3-Dihydroxy-3-methylbutanoate => 3-methyl-2-oxobutanoate + H2O  (cytosol)
   Genes: BR77_RS10975
   MetaNetX MNXR68691

4. 3-methyl-2-oxobutanoate synthase, EC 2.3.3.13, 4.1.3.12
   3-Carboxy-3-hydroxy-4-methylpentanoate + CoA + H+ <=> 3-methyl-2-oxobutanoate + Acetyl-CoA + H2O  (cytosol)
   Genes: BR77_RS10995
   MetaNetX MNXR3135

5. Valine Transaminase, EC 2.6.1.42, 2.6.1.6
   2-Oxoglutarate + L-valine <=> 3-methyl-2-oxobutanoate + L-glutamate  (cytosol)
   Genes: BR77_RS11805
   KEGG R01214; MetaNetX MNXR96230

6. Isoleucine Transaminase, EC 2.6.1.42
   2-Oxoglutarate + L-isoleucine <=> 3-methyl-2-oxopentanoate + L-glutamate  (cytosol)
   Genes: BR77_RS11805
   Rhea 24804; KEGG R02199; MetaNetX MNXR96228

7. 2-oxoisovalerate dehydrogenase (acylating; 3-methyl-2-oxopentanoate), EC 1.2.1.25
   3-methyl-2-oxopentanoate + CoA + NAD+ => 2-methylbutanoyl-CoA(4-) + CO2 + NADH  (cytosol)
   MetaNetX MNXR79602

8. Leucine Transaminase, EC 2.6.1.42, 2.6.1.6, 2.6.1.67
   2-Oxoglutarate + L-leucine <=> 4-methyl-2-oxopentanoate + L-glutamate  (cytosol)
   Genes: BR77_RS11805
   Rhea 18324; KEGG R01090; MetaNetX MNXR96229

9. 2-oxoisovalerate dehydrogenase (acylating; 4-methyl-2-oxopentaoate), EC 1.2.1.25
   4-methyl-2-oxopentanoate + CoA + NAD+ <=> CO2 + Isovaleryl-CoA + NADH  (cytosol)
   MetaNetX MNXR3955

10. Dihydroxy-acid dehydratase (2,3-dihydroxy-3-methylpentanoate), EC 4.2.1.9
   (R)-2,3-Dihydroxy-3-methylpentanoate => 3-methyl-2-oxopentanoate + H2O  (cytosol)
   Genes: BR77_RS10975
   MetaNetX MNXR79704

11. 3-isopropylmalate dehydrogenase (EC 1.1.1.85)
   3-Carboxy-2-hydroxy-4-methylpentanoate + NAD+ <=> 3-Carboxy-4-methyl-2-oxopentanoate + H+ + NADH  (cytosol)
   Genes: BR77_RS11000
   MetaNetX MNXR3132

12. 3-isopropylmalate dehydratase, EC 4.2.1.33
   3-Carboxy-2-hydroxy-4-methylpentanoate <=> 2-Isopropylmaleate + H2O  (cytosol)
   Genes: BR77_RS11010 or BR77_RS11005 or (BR77_RS11005 and BR77_RS11010)
   MetaNetX MNXR3134

13. 2-isopropylmalate hydratase, EC 4.2.1.33
   2-Isopropylmaleate + H2O <=> 3-Carboxy-3-hydroxy-4-methylpentanoate  (cytosol)
   Genes: BR77_RS11010 or BR77_RS11005 or (BR77_RS11005 and BR77_RS11010)
   MetaNetX MNXR3133

14. ketol-acid reductoisomerase (2,3-dihydroxy-3-methylbutanoate), EC 1.1.1.86
   (R)-2,3-Dihydroxy-3-methylbutanoate + NADP+ <=> (S)-2-Acetolactate + H+ + NADPH  (cytosol)
   Genes: BR77_RS10990
   MetaNetX MNXR69294

15. 2-Acetolactate pyruvate-lyase (carboxylating), EC 2.2.1.6
   (S)-2-Acetolactate + Thiamine diphosphate <=> Hydroxy ethyl Thiamin diphosphate + Pyruvate  (cytosol)
   Genes: (BR77_RS10985 and BR77_RS10980) or BR77_RS05060
   MetaNetX MNXR70454

16. (S)-2-Aceto-2-hydroxybutanoate pyruvate-lyase (carboxylating), EC 2.2.1.6
   2-Oxobutanoate + Hydroxy ethyl Thiamin diphosphate <=> (S)-2-Aceto-2-hydroxybutanoate + Thiamine diphosphate  (cytosol)
   Genes: BR77_RS10980 and BR77_RS10985
   MetaNetX MNXR79679

17. pyruvatethiamin diphosphate acetaldehydetransferase, EC 2.2.1.6
   H+ + Pyruvate + Thiamine diphosphate => CO2 + Hydroxy ethyl Thiamin diphosphate  (cytosol)
   Genes: BR77_RS08735 or (BR77_RS10985 and BR77_RS10980) or BR77_RS05060 or (BR77_RS04315 and BR77_RS04320)
   MetaNetX MNXR73600

18. Lipoamide synthase, EC 1.2.4.1
   S-Acetyldihydrolipoamide + Thiamine diphosphate => Hydroxy ethyl Thiamin diphosphate + lipoamide  (cytosol)
   Genes: BR77_RS04320 and BR77_RS04315
   MetaNetX MNXR79609

19. (S)-2-Acetolactate isomerase, EC 5.4.99.3, 1.1.1.86
   (S)-2-Acetolactate <=> 2-Oxo-3-hydroxyisovalerate  (cytosol)
   Genes: BR77_RS10990
   MetaNetX MNXR74397

20. ketol-acid reductoisomerase (2,3-dihydroxy-3-methylbutanoate), EC 1.1.1.86
   (R)-2,3-Dihydroxy-3-methylbutanoate + NADP+ <=> 2-Oxo-3-hydroxyisovalerate + H+ + NADPH  (cytosol)
   Genes: BR77_RS10990
   MetaNetX MNXR74267

21. 2-Methylacetyl-CoA thiolase, EC 2.3.1.16
   2-methylacetoacetyl-CoA(4-) + CoA => Acetyl-CoA + Propanoyl-CoA  (cytosol)
   Genes: BR77_RS12925
   MetaNetX MNXR342

22. methylmalonate-semialdehyde dehydrogenase, EC 1.2.1.27
   2-methyl-3-oxopropanoate + CoA + NAD+ => CO2 + NADH + Propanoyl-CoA  (cytosol)
   Genes: BR77_RS16865
   MetaNetX MNXR3609

23. methylmalonate-semialdehyde dehydrogenase (malonic semialdehyde), EC 1.2.1.27
   CoA + 3-oxopropanoate + NAD+ => Acetyl-CoA + CO2 + NADH  (cytosol)
   Genes: BR77_RS16865
   MetaNetX MNXR3607